Pentose and glucuronate interconversions in Exiguobacterium aurantiacum DSM 6208
Subsystem of AGORA 1.03 Exiguobacterium aurantiacum DSM 6208, a genome-scale metabolic model of Exiguobacterium aurantiacum DSM 6208. It holds 5 reactions and 10 genes.

1. L-arabinitol:NADP oxidoreductase
   L-arabinitol + NADP+ ⇌ L-arabinose + H+ + NADPH  (cytosol)
   Genes: g.241173.CDS.441 or g.241173.CDS.2266 or g.241173.CDS.2588

2. D ribose aldose ketose isomerase
   D-ribose ⇌ D-ribulose  (cytosol)
   Genes: g.241173.CDS.205

3. L-ribulose-5-phosphate 3-epimerase
   L-Ribulose 5-phosphate ⇌ L-Xylulose 5-phosphate  (cytosol)
   Genes: g.241173.CDS.1505

4. UDPglucoseNAD+ oxidoreductase
   H2O + 2 NAD+ + UDPglucose ⇌ 3 H+ + 2 NADH + UDP-D-glucuronate  (cytosol)
   Genes: g.241173.CDS.989 or g.241173.CDS.928 or g.241173.CDS.1635 or g.241173.CDS.268

5. xylose isomerase, EC 5.3.1.5
   aldehydo-D-xylose ⇌ D-xylulose  (cytosol)
   Genes: g.241173.CDS.1565